SRR22360834_bin.7 (ParkinsonLab/Chicken_microbiome): glycolysis III (from glucose)
Organism: an organism or community that the file does not name
35 reactions and 8 genes.

1. ATP:pyruvate 2-O-phosphotransferase (rxn00148_c0), EC 2.7.1.40
   H+ + ADP + Phosphoenolpyruvate -> ATP + Pyruvate  (cytosol)
   Genes: k141_31767_759_2126

2. GTP:pyruvate 2-O-phosphotransferase (rxn00304_c0), EC 2.7.1.40
   H+ + Phosphoenolpyruvate + GDP -> Pyruvate + GTP  (cytosol)
   Genes: k141_31767_759_2126

3. UTP:pyruvate 2-O-phosphotransferase (rxn00460_c0), EC 2.7.1.40
   H+ + Phosphoenolpyruvate + UDP -> Pyruvate + UTP  (cytosol)
   Genes: k141_31767_759_2126

4. UTP:D-fructose-6-phosphate 1-phosphotransferase (rxn00556_c0), EC 2.7.1.11
   UTP + D-fructose-6-phosphate -> H+ + UDP + D-fructose-1,6-bisphosphate  (cytosol)
   Genes: k141_61185_228_1367

5. D-fructose-1,6-bisphosphate D-glyceraldehyde-3-phosphate-lyase (glycerone-phosphate-forming) (rxn00786_c0), EC 4.1.2.13, 4.1.2.7
   D-fructose-1,6-bisphosphate <-> Glycerone-phosphate + Glyceraldehyde3-phosphate  (cytosol)
   Genes: k141_26815_2447_1527

6. Sedoheptulose 1,7-bisphosphate D-glyceraldehyde-3-phosphate-lyase (rxn01334_c0), EC 4.1.2.13, 4.1.2.7
   Sedoheptulose 1,7-bisphosphate <-> Glycerone-phosphate + D-Erythrose4-phosphate  (cytosol)
   Genes: k141_26815_2447_1527

7. D-Fructose 1-phosphate D-glyceraldehyde-3-phosphate-lyase (rxn01870_c0), EC 4.1.2.13, 4.1.2.7
   D-fructose-1-phosphate <-> Glycerone-phosphate + D-Glyceraldehyde  (cytosol)
   Genes: k141_26815_2447_1527

8. beta-D-fructose-1,6-bisphosphate D-glyceraldehyde-3-phosphate-lyase (glycerone-phosphate-forming) (rxn15116_c0), EC 4.1.2.13, 4.1.2.7
   1,6-di-O-phosphonato-beta-D-fructofuranose <-> Glycerone-phosphate + Glyceraldehyde3-phosphate  (cytosol)
   Genes: k141_26815_2447_1527

9. D-Glyceraldehyde-3-phosphate:NAD+ oxidoreductase(phosphorylating) (rxn00781_c0), EC 1.2.1.12
   NAD + Phosphate + Glyceraldehyde3-phosphate <-> H+ + NADH + 1,3-Bisphospho-D-glycerate  (cytosol)
   Genes: k141_7615_1994_2998

10. UTP:Sedoheptulose 7-phosphate 1-phosphotransferase (rxn01347_c0), EC 2.7.1.11
   UTP + Sedoheptulose7-phosphate -> H+ + UDP + Sedoheptulose 1,7-bisphosphate  (cytosol)
   Genes: k141_61185_228_1367

11. UTP:D-Tagatose 6-phosphate 1-phosphotransferase (rxn02316_c0), EC 2.7.1.11
   UTP + D-Tagatose 6-phosphate -> H+ + UDP + D-Tagatose 1,6-biphosphate  (cytosol)
   Genes: k141_61185_228_1367

12. UTP:D-fructose-6-phosphate 1-phosphotransferase (rxn15065_c0), EC 2.7.1.11
   UTP + 6-O-phosphonato-beta-D-fructofuranose -> H+ + UDP + 1,6-di-O-phosphonato-beta-D-fructofuranose  (cytosol)
   Genes: k141_61185_228_1367

13. D-glucose-6-phosphate aldose-ketose-isomerase (rxn00558_c0), EC 5.3.1.9
   D-glucose-6-phosphate <-> D-fructose-6-phosphate  (cytosol)
   Genes: k141_25388_1694_435

14. ATP:D-fructose-6-phosphate 1-phosphotransferase (rxn00545_c0), EC 2.7.1.11
   ATP + D-fructose-6-phosphate -> H+ + ADP + D-fructose-1,6-bisphosphate  (cytosol)
   Genes: k141_61185_228_1367

15. CTP:D-fructose-6-phosphate 1-phosphotransferase (rxn00554_c0), EC 2.7.1.11
   CTP + D-fructose-6-phosphate -> H+ + CDP + D-fructose-1,6-bisphosphate  (cytosol)
   Genes: k141_61185_228_1367

16. CTP:pyruvate 2-O-phosphotransferase (rxn00411_c0), EC 2.7.1.40
   H+ + Phosphoenolpyruvate + CDP -> Pyruvate + CTP  (cytosol)
   Genes: k141_31767_759_2126

17. CTP:Sedoheptulose 7-phosphate 1-phosphotransferase (rxn01346_c0), EC 2.7.1.11
   CTP + Sedoheptulose7-phosphate -> H+ + CDP + Sedoheptulose 1,7-bisphosphate  (cytosol)
   Genes: k141_61185_228_1367

18. CTP:D-Tagatose 6-phosphate 1-phosphotransferase (rxn02315_c0), EC 2.7.1.11
   CTP + D-Tagatose 6-phosphate -> H+ + CDP + D-Tagatose 1,6-biphosphate  (cytosol)
   Genes: k141_61185_228_1367

19. CTP:D-fructose-6-phosphate 1-phosphotransferase (rxn15063_c0), EC 2.7.1.11
   CTP + 6-O-phosphonato-beta-D-fructofuranose -> H+ + CDP + 1,6-di-O-phosphonato-beta-D-fructofuranose  (cytosol)
   Genes: k141_61185_228_1367

20. ITP:D-fructose-6-phosphate 1-phosphotransferase (rxn00557_c0), EC 2.7.1.11
   ITP + D-fructose-6-phosphate -> H+ + IDP + D-fructose-1,6-bisphosphate  (cytosol)
   Genes: k141_61185_228_1367

21. ITP:pyruvate 2-O-phosphotransferase (rxn00517_c0), EC 2.7.1.40
   H+ + Phosphoenolpyruvate + IDP -> Pyruvate + ITP  (cytosol)
   Genes: k141_31767_759_2126

22. ITP:Sedoheptulose 7-phosphate 1-phosphotransferase (rxn01348_c0), EC 2.7.1.11
   ITP + Sedoheptulose7-phosphate -> H+ + IDP + Sedoheptulose 1,7-bisphosphate  (cytosol)
   Genes: k141_61185_228_1367

23. ITP:D-Tagatose 6-phosphate 1-phosphotransferase (rxn02317_c0), EC 2.7.1.11
   ITP + D-Tagatose 6-phosphate -> H+ + IDP + D-Tagatose 1,6-biphosphate  (cytosol)
   Genes: k141_61185_228_1367

24. ITP:D-fructose-6-phosphate 1-phosphotransferase (rxn15066_c0), EC 2.7.1.11
   ITP + 6-O-phosphonato-beta-D-fructofuranose -> H+ + IDP + 1,6-di-O-phosphonato-beta-D-fructofuranose  (cytosol)
   Genes: k141_61185_228_1367

25. beta-D-Glucose 6-phosphate ketol-isomerase (rxn02380_c0), EC 5.3.1.9
   beta-D-Glucose 6-phosphate <-> D-fructose-6-phosphate  (cytosol)
   Genes: k141_25388_1694_435

26. dATP:pyruvate 2-O-phosphotransferase (rxn00840_c0), EC 2.7.1.40
   H+ + Phosphoenolpyruvate + dADP -> Pyruvate + dATP  (cytosol)
   Genes: k141_31767_759_2126

27. 2,3-bisphospho-D-glycerate 2-phosphohydrolase (rxn01104_c0), EC 5.4.2.11, 3.1.3.13
   H2O + DPG -> 2 H+ + Phosphate + 3-Phosphoglycerate  (cytosol)
   Genes: k141_8599_941_1687

28. 2-Phospho-D-glycerate 2,3-phosphomutase (rxn01106_c0), EC 5.4.2.12
   2-Phospho-D-glycerate <-> 3-Phosphoglycerate  (cytosol)
   Genes: k141_61705_157_1677 or k141_8599_941_1687

29. ATP:Sedoheptulose 7-phosphate 1-phosphotransferase (rxn01343_c0), EC 2.7.1.11
   ATP + Sedoheptulose7-phosphate -> H+ + ADP + Sedoheptulose 1,7-bisphosphate  (cytosol)
   Genes: k141_61185_228_1367

30. dGTP:pyruvate 2-O-phosphotransferase (rxn01354_c0), EC 2.7.1.40
   H+ + Phosphoenolpyruvate + dGDP -> Pyruvate + dGTP  (cytosol)
   Genes: k141_31767_759_2126

31. NTP:pyruvate O2-phosphotransferase (rxn01667_c0), EC 2.7.1.40
   H+ + Phosphoenolpyruvate + NDP -> Pyruvate + NTP  (cytosol)
   Genes: k141_31767_759_2126

32. alpha-D-Glucose 6-phosphate ketol-isomerase (rxn01977_c0), EC 5.3.1.9
   D-glucose-6-phosphate <-> beta-D-Glucose 6-phosphate  (cytosol)
   Genes: k141_25388_1694_435

33. ATP:D-tagatose-6-phosphate 1-phosphotransferase (rxn02314_c0), EC 2.7.1.11
   ATP + D-Tagatose 6-phosphate -> H+ + ADP + D-Tagatose 1,6-biphosphate  (cytosol)
   Genes: k141_61185_228_1367 or k141_63148_1361_2248

34. alpha-D-Glucose 6-phosphate ketol-isomerase (rxn15364_c0), EC 5.3.1.9
   6-O-phosphonato-alpha-D-glucopyranose <-> 6-O-phosphonato-beta-D-fructofuranose  (cytosol)
   Genes: k141_25388_1694_435

35. ATP:D-fructose-6-phosphate 1-phosphotransferase (rxn15493_c0), EC 2.7.1.11
   ATP + 6-O-phosphonato-beta-D-fructofuranose -> H+ + ADP + 1,6-di-O-phosphonato-beta-D-fructofuranose  (cytosol)
   Genes: k141_61185_228_1367

Genes: k141_31767_759_2126, k141_61185_228_1367, k141_25388_1694_435, k141_7615_1994_2998, k141_26815_2447_1527, k141_8599_941_1687, k141_61705_157_1677, k141_63148_1361_2248